# Fatty acid biosynthesis - Salmonella enterica subsp. enterica serovar Tennessee
KEGG pathway senc00061
Organism: Salmonella enterica subsp. enterica serovar Tennessee (Prokaryotes > Bacteria > Enterobacteria > Salmonella)
Genes are placed on KEGG's reference pathway by orthology. The organism may not use every step.
Class: Metabolism > Lipid metabolism

## Fatty acid biosynthesis, elongation (module M00083, complete in this genome)
1) Acetyl-[acyl-carrier protein] + Malonyl-[acyl-carrier protein] => Acetoacetyl-[acp]. Acetyl-[acyl-carrier protein] + Malonyl-[acyl-carrier protein] <=> Acetoacetyl-[acp] + CO2 + Acyl-carrier protein (R04355, EC 2.3.1.179, 2.3.1.41). Catalysed by 3-oxoacyl-[acyl-carrier-protein] synthase I: SEET0819_18990; 3-oxoacyl-[acyl-carrier-protein] synthase II: SEET0819_12630.
2) Acetoacetyl-[acp] <=> (3R)-3-Hydroxybutanoyl-[acyl-carrier protein]. (3R)-3-Hydroxybutanoyl-[acyl-carrier protein] + NADP+ <=> Acetoacetyl-[acp] + NADPH + H+ (R04533, EC 1.1.1.100). Catalysed by 3-oxoacyl-[acyl-carrier protein] reductase: fabG (SEET0819_12620).
3) (3R)-3-Hydroxybutanoyl-[acyl-carrier protein] <=> But-2-enoyl-[acyl-carrier protein]. (3R)-3-Hydroxybutanoyl-[acyl-carrier protein] <=> But-2-enoyl-[acyl-carrier protein] + H2O (R04428, EC 4.2.1.59). Catalysed by 3-hydroxyacyl-[acyl-carrier protein] dehydratase / trans-2-decenoyl-[acyl-carrier protein] isomerase: SEET0819_11990; 3-hydroxyacyl-[acyl-carrier-protein] dehydratase: SEET0819_08065.
4) But-2-enoyl-[acyl-carrier protein] <=> Butyryl-[acp]. Butyryl-[acp] + NAD+ <=> But-2-enoyl-[acyl-carrier protein] + NADH + H+ (R04429, EC 1.3.1.9). Catalysed by enoyl-[acyl-carrier protein] reductase I: SEET0819_15230. Alternatively: Butyryl-[acp] + NADP+ <=> But-2-enoyl-[acyl-carrier protein] + NADPH + H+ (R04430, EC 1.3.1.10). Catalysed by enoyl-[acyl-carrier protein] reductase I: SEET0819_15230.
5) Butyryl-[acp] + Malonyl-[acyl-carrier protein] => 3-Oxohexanoyl-[acp]. Butyryl-[acp] + Malonyl-[acyl-carrier protein] <=> 3-Oxohexanoyl-[acp] + CO2 + Acyl-carrier protein (R04952, EC 2.3.1.179, 2.3.1.41). Catalysed by 3-oxoacyl-[acyl-carrier-protein] synthase I: SEET0819_18990; 3-oxoacyl-[acyl-carrier-protein] synthase II: SEET0819_12630.
6) 3-Oxohexanoyl-[acp] <=> (3R)-3-Hydroxyhexanoyl-[acyl-carrier protein]. (3R)-3-Hydroxyhexanoyl-[acyl-carrier protein] + NADP+ <=> 3-Oxohexanoyl-[acp] + NADPH + H+ (R04953, EC 1.1.1.100). Catalysed by 3-oxoacyl-[acyl-carrier protein] reductase: fabG.
7) (3R)-3-Hydroxyhexanoyl-[acyl-carrier protein] <=> trans-Hex-2-enoyl-[acp]. (3R)-3-Hydroxyhexanoyl-[acyl-carrier protein] <=> trans-Hex-2-enoyl-[acp] + H2O (R04954, EC 4.2.1.59). Catalysed by 3-hydroxyacyl-[acyl-carrier protein] dehydratase / trans-2-decenoyl-[acyl-carrier protein] isomerase: SEET0819_11990; 3-hydroxyacyl-[acyl-carrier-protein] dehydratase: SEET0819_08065.
8) trans-Hex-2-enoyl-[acp] <=> Hexanoyl-[acp]. Hexanoyl-[acp] + NAD+ <=> trans-Hex-2-enoyl-[acp] + NADH + H+ (R04955, EC 1.3.1.9). Catalysed by enoyl-[acyl-carrier protein] reductase I: SEET0819_15230. Alternatively: Hexanoyl-[acp] + NADP+ <=> trans-Hex-2-enoyl-[acp] + NADPH + H+ (R04956, EC 1.3.1.10). Catalysed by enoyl-[acyl-carrier protein] reductase I: SEET0819_15230.
9) Hexanoyl-[acp] + Malonyl-[acyl-carrier protein] => 3-Oxooctanoyl-[acp]. Hexanoyl-[acp] + Malonyl-[acyl-carrier protein] <=> 3-Oxooctanoyl-[acp] + CO2 + Acyl-carrier protein (R04957, EC 2.3.1.179, 2.3.1.41). Catalysed by 3-oxoacyl-[acyl-carrier-protein] synthase I: SEET0819_18990; 3-oxoacyl-[acyl-carrier-protein] synthase II: SEET0819_12630.
10) 3-Oxooctanoyl-[acp] <=> (3R)-3-Hydroxyoctanoyl-[acyl-carrier protein]. (3R)-3-Hydroxyoctanoyl-[acyl-carrier protein] + NADP+ <=> 3-Oxooctanoyl-[acp] + NADPH + H+ (R04536, EC 1.1.1.100). Catalysed by 3-oxoacyl-[acyl-carrier protein] reductase: fabG.
11) (3R)-3-Hydroxyoctanoyl-[acyl-carrier protein] <=> trans-Oct-2-enoyl-[acp]. (3R)-3-Hydroxyoctanoyl-[acyl-carrier protein] <=> trans-Oct-2-enoyl-[acp] + H2O (R04537, EC 4.2.1.59). Catalysed by 3-hydroxyacyl-[acyl-carrier protein] dehydratase / trans-2-decenoyl-[acyl-carrier protein] isomerase: SEET0819_11990; 3-hydroxyacyl-[acyl-carrier-protein] dehydratase: SEET0819_08065.
12) trans-Oct-2-enoyl-[acp] <=> Octanoyl-[acp]. Octanoyl-[acp] + NAD+ <=> trans-Oct-2-enoyl-[acp] + NADH + H+ (R04958, EC 1.3.1.9). Catalysed by enoyl-[acyl-carrier protein] reductase I: SEET0819_15230. Alternatively: Octanoyl-[acp] + NADP+ <=> trans-Oct-2-enoyl-[acp] + NADPH + H+ (R04959, EC 1.3.1.10). Catalysed by enoyl-[acyl-carrier protein] reductase I: SEET0819_15230.
13) Octanoyl-[acp] + Malonyl-[acyl-carrier protein] => 3-Oxodecanoyl-[acp]. Octanoyl-[acp] + Malonyl-[acyl-carrier protein] <=> 3-Oxodecanoyl-[acp] + CO2 + Acyl-carrier protein (R04960, EC 2.3.1.179, 2.3.1.41). Catalysed by 3-oxoacyl-[acyl-carrier-protein] synthase I: SEET0819_18990; 3-oxoacyl-[acyl-carrier-protein] synthase II: SEET0819_12630.
14) 3-Oxodecanoyl-[acp] <=> (3R)-3-Hydroxydecanoyl-[acyl-carrier protein]. (3R)-3-Hydroxydecanoyl-[acyl-carrier protein] + NADP+ <=> 3-Oxodecanoyl-[acp] + NADPH (R04534, EC 1.1.1.100). Catalysed by 3-oxoacyl-[acyl-carrier protein] reductase: fabG.
15) (3R)-3-Hydroxydecanoyl-[acyl-carrier protein] <=> trans-Dec-2-enoyl-[acp]. (3R)-3-Hydroxydecanoyl-[acyl-carrier protein] <=> trans-Dec-2-enoyl-[acp] + H2O (R04535, EC 4.2.1.59). Catalysed by 3-hydroxyacyl-[acyl-carrier protein] dehydratase / trans-2-decenoyl-[acyl-carrier protein] isomerase: SEET0819_11990; 3-hydroxyacyl-[acyl-carrier-protein] dehydratase: SEET0819_08065.
16) trans-Dec-2-enoyl-[acp] <=> Decanoyl-[acp]. Decanoyl-[acp] + NAD+ <=> trans-Dec-2-enoyl-[acp] + NADH + H+ (R04961, EC 1.3.1.9). Catalysed by enoyl-[acyl-carrier protein] reductase I: SEET0819_15230. Alternatively: Decanoyl-[acp] + NADP+ <=> trans-Dec-2-enoyl-[acp] + NADPH + H+ (R04962, EC 1.3.1.10). Catalysed by enoyl-[acyl-carrier protein] reductase I: SEET0819_15230.
17) Decanoyl-[acp] + Malonyl-[acyl-carrier protein] => 3-Oxododecanoyl-[acp]. Decanoyl-[acp] + Malonyl-[acyl-carrier protein] <=> 3-Oxododecanoyl-[acp] + CO2 + Acyl-carrier protein (R04963, EC 2.3.1.179, 2.3.1.41). Catalysed by 3-oxoacyl-[acyl-carrier-protein] synthase I: SEET0819_18990; 3-oxoacyl-[acyl-carrier-protein] synthase II: SEET0819_12630.
18) 3-Oxododecanoyl-[acp] <=> (3R)-3-Hydroxydodecanoyl-[acyl-carrier protein]. (3R)-3-Hydroxydodecanoyl-[acyl-carrier protein] + NADP+ <=> 3-Oxododecanoyl-[acp] + NADPH + H+ (R04964, EC 1.1.1.100). Catalysed by 3-oxoacyl-[acyl-carrier protein] reductase: fabG.
19) (3R)-3-Hydroxydodecanoyl-[acyl-carrier protein] <=> trans-Dodec-2-enoyl-[acp]. (3R)-3-Hydroxydodecanoyl-[acyl-carrier protein] <=> trans-Dodec-2-enoyl-[acp] + H2O (R04965, EC 4.2.1.59). Catalysed by 3-hydroxyacyl-[acyl-carrier protein] dehydratase / trans-2-decenoyl-[acyl-carrier protein] isomerase: SEET0819_11990; 3-hydroxyacyl-[acyl-carrier-protein] dehydratase: SEET0819_08065.
20) trans-Dodec-2-enoyl-[acp] <=> Dodecanoyl-[acyl-carrier protein]. Dodecanoyl-[acyl-carrier protein] + NAD+ <=> trans-Dodec-2-enoyl-[acp] + NADH + H+ (R04724, EC 1.3.1.9). Catalysed by enoyl-[acyl-carrier protein] reductase I: SEET0819_15230. Alternatively: Dodecanoyl-[acyl-carrier protein] + NADP+ <=> trans-Dodec-2-enoyl-[acp] + NADPH + H+ (R04725, EC 1.3.1.10). Catalysed by enoyl-[acyl-carrier protein] reductase I: SEET0819_15230.
21) Dodecanoyl-[acyl-carrier protein] + Malonyl-[acyl-carrier protein] => 3-Oxotetradecanoyl-[acp]. Dodecanoyl-[acyl-carrier protein] + Malonyl-[acyl-carrier protein] <=> 3-Oxotetradecanoyl-[acp] + CO2 + Acyl-carrier protein (R04726, EC 2.3.1.179, 2.3.1.41). Catalysed by 3-oxoacyl-[acyl-carrier-protein] synthase I: SEET0819_18990; 3-oxoacyl-[acyl-carrier-protein] synthase II: SEET0819_12630.
22) 3-Oxotetradecanoyl-[acp] <=> (3R)-3-Hydroxytetradecanoyl-[acyl-carrier protein]. (3R)-3-Hydroxytetradecanoyl-[acyl-carrier protein] + NADP+ <=> 3-Oxotetradecanoyl-[acp] + NADPH + H+ (R04566, EC 1.1.1.100). Catalysed by 3-oxoacyl-[acyl-carrier protein] reductase: fabG.
23) (3R)-3-Hydroxytetradecanoyl-[acyl-carrier protein] <=> trans-Tetradec-2-enoyl-[acp]. (3R)-3-Hydroxytetradecanoyl-[acyl-carrier protein] <=> trans-Tetradec-2-enoyl-[acp] + H2O (R04568, EC 4.2.1.59). Catalysed by 3-hydroxyacyl-[acyl-carrier protein] dehydratase / trans-2-decenoyl-[acyl-carrier protein] isomerase: SEET0819_11990; 3-hydroxyacyl-[acyl-carrier-protein] dehydratase: SEET0819_08065.
24) trans-Tetradec-2-enoyl-[acp] <=> Tetradecanoyl-[acp]. Tetradecanoyl-[acp] + NAD+ <=> trans-Tetradec-2-enoyl-[acp] + NADH + H+ (R04966, EC 1.3.1.9). Catalysed by enoyl-[acyl-carrier protein] reductase I: SEET0819_15230. Alternatively: Tetradecanoyl-[acp] + NADP+ <=> trans-Tetradec-2-enoyl-[acp] + NADPH + H+ (R04967, EC 1.3.1.10). Catalysed by enoyl-[acyl-carrier protein] reductase I: SEET0819_15230.
25) Tetradecanoyl-[acp] + Malonyl-[acyl-carrier protein] => 3-Oxohexadecanoyl-[acp]. Tetradecanoyl-[acp] + Malonyl-[acyl-carrier protein] <=> 3-Oxohexadecanoyl-[acp] + CO2 + Acyl-carrier protein (R04968, EC 2.3.1.179, 2.3.1.41). Catalysed by 3-oxoacyl-[acyl-carrier-protein] synthase I: SEET0819_18990; 3-oxoacyl-[acyl-carrier-protein] synthase II: SEET0819_12630.
26) 3-Oxohexadecanoyl-[acp] <=> (3R)-3-Hydroxypalmitoyl-[acyl-carrier protein]. (3R)-3-Hydroxypalmitoyl-[acyl-carrier protein] + NADP+ <=> 3-Oxohexadecanoyl-[acp] + NADPH + H+ (R04543, EC 1.1.1.100). Catalysed by 3-oxoacyl-[acyl-carrier protein] reductase: fabG.
27) (3R)-3-Hydroxypalmitoyl-[acyl-carrier protein] <=> trans-Hexadec-2-enoyl-[acp]. (3R)-3-Hydroxypalmitoyl-[acyl-carrier protein] <=> trans-Hexadec-2-enoyl-[acp] + H2O (R04544, EC 4.2.1.59). Catalysed by 3-hydroxyacyl-[acyl-carrier protein] dehydratase / trans-2-decenoyl-[acyl-carrier protein] isomerase: SEET0819_11990; 3-hydroxyacyl-[acyl-carrier-protein] dehydratase: SEET0819_08065.
28) trans-Hexadec-2-enoyl-[acp] <=> Hexadecanoyl-[acp]. Hexadecanoyl-[acp] + NAD+ <=> trans-Hexadec-2-enoyl-[acp] + NADH + H+ (R04969, EC 1.3.1.9). Catalysed by enoyl-[acyl-carrier protein] reductase I: SEET0819_15230. Alternatively: Hexadecanoyl-[acp] + NADP+ <=> trans-Hexadec-2-enoyl-[acp] + NADPH + H+ (R04970, EC 1.3.1.10). Catalysed by enoyl-[acyl-carrier protein] reductase I: SEET0819_15230.

## Fatty acid biosynthesis, initiation (module M00082, complete in this genome)
1) Acetyl-CoA <=> Malonyl-CoA. ATP + Acetyl-CoA + HCO3- <=> ADP + Orthophosphate + Malonyl-CoA (R00742, EC 6.4.1.2). Catalysed by acetyl-CoA carboxylase, biotin carboxylase subunit: SEET0819_00505; acetyl-CoA carboxylase carboxyl transferase subunit alpha: SEET0819_08090; acetyl-CoA carboxylase carboxyl transferase subunit beta: SEET0819_18930; acetyl-CoA carboxylase biotin carboxyl carrier protein: SEET0819_00500.
2) Malonyl-CoA => Malonyl-[acyl-carrier protein]. Malonyl-CoA + Acyl-carrier protein <=> CoA + Malonyl-[acyl-carrier protein] (R01626, EC 2.3.1.39). Catalysed by [acyl-carrier-protein] S-malonyltransferase: SEET0819_12615.
3) From the substrate of step 1: Acetyl-CoA => Acetyl-[acyl-carrier protein]. Reaction R01624. No gene is listed for this step.
4) Acetyl-[acyl-carrier protein] + Malonyl-[acyl-carrier protein] => Acetoacetyl-[acp]. Reaction R04355 (SEET0819_18990, SEET0819_12630), as in step 1 of module M00083.
Alternative to steps 3-4: Acetyl-CoA + Malonyl-[acyl-carrier protein] => Acetoacetyl-[acp]. Acetyl-CoA + Malonyl-[acyl-carrier protein] <=> Acetoacetyl-[acp] + CoA + CO2 (R10707, EC 2.3.1.180). Catalysed by 3-oxoacyl-[acyl-carrier-protein] synthase III: SEET0819_12610.

## Further reactions
Hexadecanoic acid => Palmitoyl-CoA. ATP + Hexadecanoic acid + CoA <=> AMP + Palmitoyl-CoA + Diphosphate (R01280, EC 6.2.1.3). Catalysed by long-chain-fatty-acid---CoA ligase: SEET0819_15840, SEET0819_17205.
Acyl-[acyl-carrier protein] + Malonyl-[acyl-carrier protein] => 3-Oxoacyl-[acyl-carrier protein]. Acyl-[acyl-carrier protein] + Malonyl-[acyl-carrier protein] <=> 3-Oxoacyl-[acyl-carrier protein] + CO2 + Acyl-carrier protein (R02768, EC 2.3.1.179, 2.3.1.41). Catalysed by 3-oxoacyl-[acyl-carrier-protein] synthase I: SEET0819_18990; 3-oxoacyl-[acyl-carrier-protein] synthase II: SEET0819_12630.
3-Oxoacyl-[acyl-carrier protein] <=> (3R)-3-Hydroxyacyl-[acyl-carrier protein]. (3R)-3-Hydroxyacyl-[acyl-carrier protein] + NADP+ <=> 3-Oxoacyl-[acyl-carrier protein] + NADPH + H+ (R02767, EC 1.1.1.100). Catalysed by 3-oxoacyl-[acyl-carrier protein] reductase: fabG.
(3R)-3-Hydroxyacyl-[acyl-carrier protein] <=> trans-2,3-Dehydroacyl-[acyl-carrier protein]. (3R)-3-Hydroxyacyl-[acyl-carrier protein] <=> trans-2,3-Dehydroacyl-[acyl-carrier protein] + H2O (R10208, EC 4.2.1.59). Catalysed by 3-hydroxyacyl-[acyl-carrier protein] dehydratase / trans-2-decenoyl-[acyl-carrier protein] isomerase: SEET0819_11990; 3-hydroxyacyl-[acyl-carrier-protein] dehydratase: SEET0819_08065.
trans-2,3-Dehydroacyl-[acyl-carrier protein] <=> Acyl-[acyl-carrier protein]. Acyl-[acyl-carrier protein] + NAD+ <=> trans-2,3-Dehydroacyl-[acyl-carrier protein] + NADH + H+ (R01403, EC 1.3.1.9). Catalysed by enoyl-[acyl-carrier protein] reductase I: SEET0819_15230.
trans-2,3-Dehydroacyl-[acyl-carrier protein] <=> Acyl-[acyl-carrier protein]. Acyl-[acyl-carrier protein] + NADP+ <=> trans-2,3-Dehydroacyl-[acyl-carrier protein] + NADPH + H+ (R01404, EC 1.3.1.10). Catalysed by enoyl-[acyl-carrier protein] reductase I: SEET0819_15230.
Hexadecanoyl-[acp] + Malonyl-[acyl-carrier protein] => 3-Oxostearoyl-[acp]. Hexadecanoyl-[acp] + Malonyl-[acyl-carrier protein] <=> 3-Oxostearoyl-[acp] + Acyl-carrier protein + CO2 (R07762, EC 2.3.1.179, 2.3.1.41). Catalysed by 3-oxoacyl-[acyl-carrier-protein] synthase I: SEET0819_18990; 3-oxoacyl-[acyl-carrier-protein] synthase II: SEET0819_12630.
3-Oxostearoyl-[acp] <=> (3R)-3-Hydroxyoctadecanoyl-[acyl-carrier protein]. 3-Oxostearoyl-[acp] + NADPH + H+ <=> (3R)-3-Hydroxyoctadecanoyl-[acyl-carrier protein] + NADP+ (R07763, EC 1.1.1.100). Catalysed by 3-oxoacyl-[acyl-carrier protein] reductase: fabG.
(3R)-3-Hydroxyoctadecanoyl-[acyl-carrier protein] <=> (2E)-Octadecenoyl-[acp]. (3R)-3-Hydroxyoctadecanoyl-[acyl-carrier protein] <=> (2E)-Octadecenoyl-[acp] + H2O (R07764, EC 2.3.1.-, 4.2.1.-). Catalysed by 3-hydroxyacyl-[acyl-carrier-protein] dehydratase: SEET0819_08065.
(2E)-Octadecenoyl-[acp] <=> Octadecanoyl-[acyl-carrier protein]. (2E)-Octadecenoyl-[acp] + NADH + H+ <=> Octadecanoyl-[acyl-carrier protein] + NAD+ (R07765, EC 1.3.1.9). Catalysed by enoyl-[acyl-carrier protein] reductase I: SEET0819_15230.
trans-Dec-2-enoyl-[acp] <=> cis-Dec-3-enoyl-[acp] (R07639, EC 5.3.3.14). Catalysed by 3-hydroxyacyl-[acyl-carrier protein] dehydratase / trans-2-decenoyl-[acyl-carrier protein] isomerase: SEET0819_11990.
Long-chain fatty acid => Long-chain acyl-CoA. ATP + Long-chain fatty acid + CoA <=> AMP + Diphosphate + Long-chain acyl-CoA (R00390, EC 6.2.1.3). Catalysed by long-chain-fatty-acid---CoA ligase: SEET0819_15840, SEET0819_17205.

## Other genes on the map
SEET0819_12625: acyl carrier protein [K02078]
iacP (SEET0819_21225): acyl carrier protein IacP [K02078]

## Modules complete in this genome
beta-Oxidation, acyl-CoA synthesis (M00086)
Fatty acid biosynthesis, initiation (M00082)
Fatty acid biosynthesis, elongation (M00083)
